Alcanivorax-pacificus (paromita98/RECONSTRUCTION-OF-GENOME-SCALE-METABOLIC-MODEL): UDP-N-acetyl-D-glucosamine biosynthesis II
Organism: Isoalcanivorax pacificus
12 reactions and 5 genes.

- ATP + D-Glucose -> H+ + ADP + D-glucose-6-phosphate in the cytosol. ATP:D-glucose 6-phosphotransferase (EC 2.7.1.1, 2.7.1.2), no gene assigned.
- D-glucose-6-phosphate <-> D-fructose-6-phosphate in the cytosol. D-glucose-6-phosphate aldose-ketose-isomerase (EC 5.3.1.9), encoded by NZ_CP004387_1_2322326_2320737.
- L-Glutamine + D-fructose-6-phosphate <-> L-Glutamate + D-Glucosamine phosphate in the cytosol. L-glutamine:D-fructose-6-phosphate isomerase (deaminating) (EC 2.6.1.16, 5.3.1.19), encoded by NZ_CP004387_1_4084474_4082651.
- L-Glutamine + 6-O-phosphonato-beta-D-fructofuranose <-> L-Glutamate + D-Glucosamine phosphate in the cytosol. L-glutamine:D-fructose-6-phosphate isomerase (deaminating) (EC 2.6.1.16, 5.3.1.19), encoded by NZ_CP004387_1_4084474_4082651.
- Acetyl-CoA + D-Glucosamine phosphate -> H+ + CoA + N-Acetyl-D-glucosamine 6-phosphate in the cytosol. Acetyl-CoA:D-glucosamine-6-phosphate N-acetyltransferase (EC 2.3.1.4), encoded by NZ_CP004387_1_2099189_2100298 or NZ_CP004387_1_378235_377171.
- N-Acetyl-D-glucosamine 6-phosphate <-> N-Acetyl-D-glucosamine1-phosphate in the cytosol. N-Acetyl-D-glucosamine 1-phosphate 1,6-phosphomutase (EC 5.4.2.3, 2.7.5.2), no gene assigned.
- UTP + N-Acetyl-D-glucosamine1-phosphate <-> PPi + UDP-N-acetylglucosamine in the cytosol. UTP:N-acetyl-alpha-D-glucosamine-1-phosphate uridylyltransferase (EC 2.7.7.23), encoded by NZ_CP004387_1_4085842_4084487.
- beta-D-Glucose 6-phosphate <-> D-fructose-6-phosphate in the cytosol. beta-D-Glucose 6-phosphate ketol-isomerase (EC 5.3.1.9), encoded by NZ_CP004387_1_2322326_2320737.
- D-glucose-6-phosphate <-> beta-D-Glucose 6-phosphate in the cytosol. alpha-D-Glucose 6-phosphate ketol-isomerase (EC 5.3.1.9), encoded by NZ_CP004387_1_2322326_2320737.
- ATP + beta-D-Glucose -> H+ + ADP + beta-D-Glucose 6-phosphate in the cytosol. ATP:beta-D-glucose 6-phosphotransferase (EC 2.7.1.1, 2.7.1.2), no gene assigned.
- ATP + ALPHA-D-GLUCOSE -> H+ + ADP + 6-O-phosphonato-alpha-D-glucopyranose in the cytosol. ATP:alpha-D-glucose 6-phosphotransferase (EC 2.7.1.1, 2.7.1.2), no gene assigned.
- 6-O-phosphonato-alpha-D-glucopyranose <-> 6-O-phosphonato-beta-D-fructofuranose in the cytosol. alpha-D-Glucose 6-phosphate ketol-isomerase (EC 5.3.1.9), encoded by NZ_CP004387_1_2322326_2320737.

Genes: NZ_CP004387_1_4085842_4084487, NZ_CP004387_1_4084474_4082651, NZ_CP004387_1_2322326_2320737, NZ_CP004387_1_2099189_2100298, NZ_CP004387_1_378235_377171